Cardiolipin Biosynthesis CL(22:6(4Z,7Z,10Z,13Z,16Z,19Z)/14:0/22:5(4Z,7Z,10Z,13Z,16Z)/20:3(11Z,14Z,17Z)) (SMP0230099)

Organism: Homo sapiens
Category: Metabolite Pathway / Metabolic

Description
Cardiolipin (CL) is an important component of the inner mitochondrial membrane where it constitutes about 20% of the total lipid composition. It is essential for the optimal function of numerous enzymes that are involved in mitochondrial energy metabolism (Wikipedia). Cardiolipin biosynthesis occurs mainly in the mitochondria, but there also exists an alternative synthesis route for CDP-diacylglycerol that takes place in the endoplasmic reticulum. This second route may supplement this pathway. All membrane-localized enzymes are coloured dark green in the image. First, dihydroxyacetone phosphate (or glycerone phosphate) from glycolysis is used by the cytosolic enzyme glycerol-3-phosphate dehydrogenase [NAD(+)] to synthesize sn-glycerol 3-phosphate. Second, the mitochondrial outer membrane enzyme glycerol-3-phosphate acyltransferase esterifies an acyl-group to the sn-1 position of sn-glycerol 3-phosphate to form 1-acyl-sn-glycerol 3-phosphate (lysophosphatidic acid or LPA). Third, the enzyme 1-acyl-sn-glycerol-3-phosphate acyltransferase converts LPA into phosphatidic acid (PA or 1,2-diacyl-sn-glycerol 3-phosphate) by esterifying an acyl-group to the sn-2 position of the glycerol backbone. PA is then transferred to the inner mitochondrial membrane to continue cardiolipin synthesis. Fourth, magnesium-dependent phosphatidate cytidylyltransferase catalyzes the conversion of PA into CDP-diacylglycerol. Fifth, CDP-diacylglycerol--glycerol-3-phosphate 3-phosphatidyltransferase synthesizes phosphatidylglycerophosphate (PGP). Sixth, phosphatidylglycerophosphatase and protein-tyrosine phosphatase dephosphorylates PGP to form phosphatidylglycerol (PG). Last, cardiolipin synthase catalyzes the synthesis of cardiolipin by transferring a phosphatidyl group from a second CDP-diacylglycerol to PG. It requires a divalent metal cation cofactor.

Reactions among these elements
1. Dihydroxyacetone phosphate + NADH => Glycerol 3-phosphate + NAD; catalysed by Glycerol-3-phosphate dehydrogenase [NAD(+)], cytoplasmic (GPD1)
2. Docosahexaenoyl-CoA + Glycerol 3-phosphate => Coenzyme A + LysoPA(22:6(4Z,7Z,10Z,13Z,16Z,19Z)/0:0); catalysed by Glycerol-3-phosphate acyltransferase (GPAM)

Proteins
Glycerol-3-phosphate dehydrogenase [NAD(+)], cytoplasmic (GPD1, P21695); 1-Acyl-sn-glycerol-3-phosphate acyltransferase epsilon (AGPAT5, Q9NUQ2); Phosphatidate cytidylyltransferase 2 (CDS2, O95674); CDP-diacylglycerol--glycerol-3-phosphate 3-phosphatidyltransferase, mitochondrial (PGS1, Q32NB8); Phosphatidylglycerophosphatase and protein-tyrosine phosphatase 1 (PTPMT1, Q8WUK0); Cardiolipin synthase (CRLS1, Q9UJA2); Glycerol-3-phosphate acyltransferase

Genes in the diagram
GPAM

Metabolites
Coenzyme A; Cytidine monophosphate; Cytidine triphosphate; Dihydroxyacetone phosphate; Docosahexaenoyl-CoA; Glycerol 3-phosphate; Hydrogen Ion; LysoPA(22:6(4Z,7Z,10Z,13Z,16Z,19Z)/0:0); NAD; NADH; PA(22:6(4Z,7Z,10Z,13Z,16Z,19Z)/14:0); PG(16:0/16:0); Phosphate; Pyrophosphate; Tetradecanoyl-CoA ; Water

References
PMID 16678169, PMID 21173190, PMID 22409430, PMID 16460752, PMID 24549054, PMID 7772607, PMID 14702039, PMID 17974005